Carbon fixation pathways in prokaryotes in Staphylococcus aureus (strain ECT-R 2)
Subsystem of Path2Models BMID000000142376, a genome-scale metabolic model of Staphylococcus aureus (strain ECT-R 2). It holds 23 reactions and 41 genes.
The model assigns no subsystems; reactions are grouped by the KEGG pathway of their KEGG reaction, so a group may be only a fragment of its pathway. Arrows are two-way because the pipeline did not curate directions.

1. Succinate:CoA ligase (ADP-forming), EC 6.2.1.4, 6.2.1.5
   ADP + phosphate + succinyl-CoA(5-) ⇌ CoA + succinate(2-) + ATP  (intracellular)
   Genes: ECTR2_1101 or ECTR2_1102

2. Succinate:(acceptor) oxidoreductase, EC 1.3.5.1, 1.3.99.1
   H(+) + succinate(2-) + FAD ⇌ H(+) + FADH2 + fumarate(2-)  (intracellular)
   Genes: ECTR2_1001 or ECTR2_1002 or ECTR2_1003

3. (S)-malate hydro-lyase (fumarate-forming), EC 4.2.1.2
   H2O + fumarate(2-) ⇌ (S)-malate  (intracellular)
   Genes: ECTR2_1693

4. succinyl-CoA:malate CoA-transferase, EC 2.8.3.-
   succinyl-CoA(5-) + (S)-malate ⇌ (S)-malyl-CoA + succinate(2-)  (intracellular)
   Genes: ECTR2_1101 or ECTR2_1102

5. isocitrate hydro-lyase (cis-aconitate-forming), EC 4.2.1.3
   H2O + cis-aconitate(3-) ⇌ isocitrate(3-)  (intracellular)
   Genes: ECTR2_1208

6. Isocitrate:NADP+ oxidoreductase (decarboxylating), EC 1.1.1.42
   CO(2) + 2-oxoglutarate + NADPH ⇌ NADP(+) + isocitrate(3-)  (intracellular)
   Genes: ECTR2_1534

7. 5,10-methylenetetrahydrofolate:NADP+ oxidoreductase, EC 1.5.1.5
   (6R)-5,10-methylenetetrahydrofolate + NADP(+) ⇌ (6R)-5,10-methenyltetrahydrofolate + NADPH  (intracellular)
   Genes: ECTR2_919

8. 5,10-Methenyltetrahydrofolate 5-hydrolase (decyclizing), EC 3.5.4.9, 6.3.4.3
   H2O + (6R)-5,10-methenyltetrahydrofolate ⇌ H(+) + 10-formyltetrahydrofolate(2-)  (intracellular)
   Genes: ECTR2_919

9. Formate:tetrahydrofolate ligase (ADP-forming), EC 3.5.4.9, 6.3.4.3
   ATP + formate + (6S)-5,6,7,8-tetrahydrofolate ⇌ 10-formyltetrahydrofolate(2-) + ADP + phosphate  (intracellular)
   Genes: ECTR2_1572 or ECTR2_928 or ECTR2_929

10. formate:NADP+ oxidoreductase, EC 1.2.1.2, 1.2.1.43
   formate + NADP(+) ⇌ CO(2) + NADPH  (intracellular)
   Genes: ECTR2_140 or ECTR2_2168

11. 2-oxoglutarate:ferredoxin oxidoreductase (decarboxylating), EC 1.2.7.3
   2 H(+) + CO(2) + 2 reduced ferredoxin + succinyl-CoA(5-) ⇌ CoA + 2 oxidized ferredoxin + 2-oxoglutarate  (intracellular)
   Genes: ECTR2_1145 or ECTR2_1146 or ECTR2_1269 or ECTR2_1270 or ECTR2_1370 or ECTR2_951

12. pyruvate:ferredoxin 2-oxidoreductase (CoA-acetylating), EC 1.2.7.-, 1.2.7.1
   H(+) + CO(2) + reduced ferredoxin + acetyl-CoA(4-) ⇌ CoA + oxidized ferredoxin + pyruvate  (intracellular)
   Genes: ECTR2_1370 or ECTR2_186 or ECTR2_948 or ECTR2_949 or ECTR2_950 or ECTR2_951

13. Pyruvate:carbon-dioxide ligase (ADP-forming), EC 6.4.1.1
   pyruvate + ATP + bicarbonate ⇌ H(+) + oxaloacetate + ADP + phosphate  (intracellular)
   Genes: ECTR2_969

14. acetyl-CoA:oxaloacetate C-acetyltransferase [(pro-S)-carboxymethyl-forming, ADP-phosphorylating], EC 2.3.3.8, 4.1.3.6
   CoA + citrate + ATP ⇌ acetyl-CoA(4-) + oxaloacetate + ADP + phosphate  (intracellular)
   Genes: ECTR2_1535

15. Acetate:CoA ligase (AMP-forming), EC 6.2.1.1
   diphosphate(3-) + AMP + acetyl-CoA(4-) ⇌ CoA + acetate + ATP  (intracellular)
   Genes: ECTR2_1573 or ECTR2_2462

16. ATP:acetate phosphotransferase, EC 2.7.2.1, 2.7.2.15
   acetyl phosphate(2-) + ADP ⇌ acetate + ATP  (intracellular)
   Genes: ECTR2_1551

17. Acetyl-CoA:acetyl-CoA C-acetyltransferase, EC 2.3.1.16, 2.3.1.9
   CoA + acetoacetyl-CoA(4-) ⇌ 2 acetyl-CoA(4-)  (intracellular)
   Genes: ECTR2_315 or ECTR2_529

18. acetyl-CoA:phosphate acetyltransferase, EC 2.3.1.8
   CoA + acetyl phosphate(2-) ⇌ acetyl-CoA(4-) + phosphate  (intracellular)
   Genes: ECTR2_541

19. Acetyl-CoA:carbon-dioxide ligase (ADP-forming), EC 6.4.1.2
   H(+) + malonyl-CoA(5-) + ADP + phosphate ⇌ acetyl-CoA(4-) + ATP + bicarbonate  (intracellular)
   Genes: ECTR2_1378 or ECTR2_1379 or ECTR2_1455 or ECTR2_1456 or ECTR2_1539 or ECTR2_1540

20. phosphate:oxaloacetate carboxy-lyase (adding phosphate;phosphoenolpyruvate-forming), EC 4.1.1.31
   H(+) + oxaloacetate + phosphate ⇌ CO(2) + H2O + phosphoenolpyruvate  (intracellular)
   Genes: ECTR2_1626

21. ATP:pyruvate,water phosphotransferase, EC 2.7.9.2
   H2O + pyruvate + ATP ⇌ 2 H(+) + AMP + phosphoenolpyruvate + phosphate  (intracellular)
   Genes: ECTR2_1537

22. citrate hydro-lyase (cis-aconitate-forming), EC 4.2.1.3, 4.2.1.4
   H2O + cis-aconitate(3-) ⇌ citrate  (intracellular)
   Genes: ECTR2_1208

23. (S)-3-Hydroxybutanoyl-CoA:NAD+ oxidoreductase, EC 1.1.1.157, 1.1.1.211, 1.1.1.35
   H(+) + NADH(2-) + acetoacetyl-CoA(4-) ⇌ (S)-3-hydroxybutanoyl-CoA(4-) + NAD(+)  (intracellular)
   Genes: ECTR2_192